AGORA2 Clostridioides difficile 70 100 2010: Vitamin B2 metabolism
Organism: Clostridioides difficile 70 100 2010
13 reactions and 20 genes.

- D-ribulose 5-phosphate(2-) → 3,4-dihydroxy-2-butanone 4-phosphate + Formate + H+ in the cytosol. 3,4-Dihydroxy-2-butanone-4-phosphate synthase (EC 4.1.99.12), encoded by 1002369.4.2806_6.peg. MetaNetX MNXR26412.
- 4-(1-D-Ribitylamino)-5-aminouracil + 3,4-dihydroxy-2-butanone 4-phosphate → 6,7-Dimethyl-8-(1-D-ribityl)lumazine + 2 H2O + phosphate in the cytosol. riboflavin synthase (EC 2.5.1.9), encoded by 1002369.4.2807_8.peg. MetaNetX MNXR82301.
- 2 6,7-Dimethyl-8-(1-D-ribityl)lumazine → 4-(1-D-Ribitylamino)-5-aminouracil + Riboflavin in the cytosol. riboflavin synthase (EC 2.5.1.9), encoded by 1002369.4.2805_10.peg. MetaNetX MNXR84099.
- ATP + Riboflavin → ADP + FMN + H+ in the cytosol. Riboflavin Kinase (EC 2.7.1.26), encoded by 1002369.4.2295_17_19.peg. KEGG R00549; MetaNetX MNXR103429.
- ATP + FMN + H+ → FAD + Diphosphate in the cytosol. FMN Adenylyltransferase (EC 2.7.7.2), encoded by 1002369.4.2295_17_19.peg. Rhea 17240; KEGG R00161; MetaNetX MNXR95501.
- FMN + H+ + NADH → Reduced FMN + NAD+ in the cytosol. FMN reductase (EC 1.5.1.29), encoded by WP_021364436.1 or WP_003439473.1 or WP_003434284.1 or WP_003435738.1 or KNZ77_RS08240. MetaNetX MNXR69003.
- 2,5-Diamino-6-(ribosylamino)-4-(3H)-pyrimidinone 5-phosphate + H2O + H+ → 5-Amino-6-(5-phosphoribosylamino)uracil + Ammonium in the cytosol. diaminohydroxyphosphoribosylaminopryrimidine deaminase (25drapp) (EC 3.5.4.26), encoded by 1002369.4.2804_2_5.peg.
- 5-Amino-6-(5-phosphoribosylamino)uracil + H+ + NADPH → 5-Amino-6-(5-phosphoribitylamino)uracil + NADP+ in the cytosol. 5-amino-6-(5-phosphoribosylamino)uracil reductase (EC 1.1.1.193), encoded by 1002369.4.2804_2_5.peg. MetaNetX MNXR745.
- 5-Amino-6-(5-phosphoribitylamino)uracil + H2O → 4-(1-D-Ribitylamino)-5-aminouracil + phosphate in the cytosol. pyrimidine phosphatase (EC 3.1.3.-), no gene assigned. MetaNetX MNXR4352.
- GTP + 3 H2O → 2,5-Diamino-6-hydroxy-4-(5-phosphoribosylamino)-pyrimidine + Formate + 2 H+ + Diphosphate in the cytosol. GTP cyclohydrolase II (EC 3.5.4.25), encoded by 1002369.4.2806_6.peg. MetaNetX MNXR2835.
- 2,5-Diamino-6-hydroxy-4-(5-phosphoribosylamino)-pyrimidine + H2O + H+ → 5-Amino-6-(5-phosphoribosylamino)uracil + Ammonium in the cytosol. diaminohydroxyphosphoribosylaminopyrimidine deaminase (EC 3.5.4.26), encoded by (HMPREF9945_RS03995 and HMPREF9945_RS03995) or (HMPREF9945_RS16015 or HMPREF9945_RS03805 or HMPREF9945_RS16510). MetaNetX MNXR82287.
- ATP + GTP → AMP + Guanosine 3-diphosphate 5-triphosphate + H+ in the cytosol. GTP diphosphokinase (EC 2.7.6.5), encoded by HMPREF9945_RS11300 or (KNZ77_RS08415 or HMPREF9945_RS15125 or KNZ77_RS02330 or KNZ77_RS13570). MetaNetX MNXR69192.
- H2O + NMN → phosphate + N-Ribosylnicotinamide in the cytosol. 5-Nucleotidase (dTMP) (EC 3.1.3.35, 3.1.3.5, 3.1.3.89), encoded by HMPREF9945_RS00925. MetaNetX MNXR15016.

Genes: 1002369.4.2804_2_5.peg, 1002369.4.2806_6.peg, HMPREF9945_RS03995, HMPREF9945_RS16015, HMPREF9945_RS03805, HMPREF9945_RS16510, 1002369.4.2295_17_19.peg, WP_021364436.1, WP_003439473.1, WP_003434284.1, WP_003435738.1, KNZ77_RS08240, HMPREF9945_RS11300, KNZ77_RS08415, HMPREF9945_RS15125, KNZ77_RS02330, KNZ77_RS13570, HMPREF9945_RS00925, 1002369.4.2807_8.peg, 1002369.4.2805_10.peg